Path2Models BMID000000141888: Nitrogen metabolism
Organism: Acidimicrobium ferrooxidans (strain DSM 10331 / JCM 15462 / NBRC 103882 / ICP)
10 reactions and 16 genes.
The model assigns no subsystems; reactions are grouped by the KEGG pathway of their KEGG reaction, so a group may be only a fragment of its pathway. Arrows are two-way because the pipeline did not curate directions.

1. L-Glutamate:ammonia ligase (ADP-forming) (MNXR32767_i), EC 6.3.1.2
   H(+) + L-glutamine zwitterion + ADP + phosphate <=> NH4(+) + ATP + L-glutamate  (intracellular)
   Genes: Afer_0242 or Afer_0243 or Afer_1967 or MetaCyc_GHMR_250_MONOMER or MetaCyc_GHMR_251_MONOMER or MetaCyc_GHMR_885_MONOMER or MetaCyc_GHMR_2015_MONOMER

2. L-Glutamate:NADP+ oxidoreductase (transaminating) (MNXR31609_i), EC 1.4.1.13
   H(+) + 2-oxoglutarate + L-glutamine zwitterion + NADPH <=> NADP(+) + 2 L-glutamate  (intracellular)
   Genes: Afer_1987 or Afer_1988 or Afer_0272

3. L-glutamate:NAD+ oxidoreductase (transaminating) (MNXR31608_i), EC 1.4.1.14
   H(+) + NADH(2-) + 2-oxoglutarate + L-glutamine zwitterion <=> NAD(+) + 2 L-glutamate  (intracellular)
   Genes: Afer_1987 or Afer_1988 or Afer_0272

4. L-glutamate:NAD+ oxidoreductase (deaminating) (MNXR32818_i), EC 1.4.1.2, 1.4.1.3, 1.4.1.4
   H2O + NAD(+) + L-glutamate <=> H(+) + NADH(2-) + NH4(+) + 2-oxoglutarate  (intracellular)
   Genes: Afer_0272 or Afer_1987 or Afer_1988 or MetaCyc_GHMR_280_MONOMER

5. L-Glutamate:NADP+ oxidoreductase (deaminating) (MNXR33333_i), EC 1.4.1.13, 1.4.1.2, 1.4.1.3, 1.4.1.4
   H2O + NADP(+) + L-glutamate <=> H(+) + NH4(+) + 2-oxoglutarate + NADPH  (intracellular)
   Genes: Afer_0272 or Afer_1987 or Afer_1988

6. L-glutamate:ferredoxin oxidoreductase (transaminating) (MNXR35431_i), EC 1.4.7.1
   2 H(+) + 2 reduced ferredoxin + 2-oxoglutarate + L-glutamine zwitterion <=> 2 oxidized ferredoxin + 2 L-glutamate  (intracellular)
   Genes: MetaCyc_GHMR_2036_MONOMER

7. Carbon-dioxide:ammonia ligase (ADP-forming,carbamate-phosphorylating) (MNXR6370_i), EC 6.3.4.16
   3 H(+) + carbamoyl phosphate(2-) + 2 ADP + phosphate <=> CO(2) + NH4(+) + H2O + 2 ATP  (intracellular)
   Genes: MetaCyc_GHMR_1739_MONOMER or MetaCyc_GHMR_1740_MONOMER

8. carbonate hydro-lyase (carbon-dioxide-forming) (MNXR2856_i), EC 1.6.5.4, 4.2.1.1
   H(+) + bicarbonate <=> CO(2) + H2O  (intracellular)

9. Formamide amidohydrolase (MNXR2273_i), EC 3.5.1.49
   formamide + H2O <=> NH4(+) + formate  (intracellular)
   Genes: MetaCyc_GHMR_2018_MONOMER

10. Nitrile aminohydrolase (MNXR14622_i), EC 3.5.5.1, 3.5.5.2, 3.5.5.5, 3.5.5.7
   2 H2O + a nitrile <=> NH4(+) + fatty acid anion  (intracellular)
   Genes: MetaCyc_GHMR_1942_MONOMER